One subsystem of GCF_001425355 (apachecolab/GEM-Generation-Pipeline), a genome-scale metabolic model of an organism or community that the file does not name: 4 reactions and 1 gene.
The model file names no subsystems; reactions are grouped by the subsystem or pathway that their identifiers have in BiGG, VMH, KEGG or MetaCyc, so a group may be only a fragment of its pathway.

1. 3-oxoadipate enol-lactone hydrolase, EC 3.1.1.24
   5-Oxo-4,5-dihydrofuran-2-acetate + H2O → 3-Oxoadipate + H+  (cytosol)
   Genes: WP_055984091.1

2. 3-oxoadipate CoA-transferase, EC 2.8.3.6
   3-Oxoadipate + Succinyl-CoA → 3-Oxoadipyl-CoA + Succinate  (cytosol)

3. Protocatechuate 3 4 dioxygenase, EC 1.13.11.3
   3,4-Dihydroxybenzoate + O2 → Cis,cis-Butadiene-1,2,4-tricarboxylate + 2 H+  (cytosol)

4. 3 carboxy cis cis muconate cycloisomerase, EC 5.5.1.2
   Cis,cis-Butadiene-1,2,4-tricarboxylate + H+ → 4-Carboxymuconolactone  (cytosol)

Subsystem: Aromatic Compounds Degradation, B Ketoadipate pathway